Triacylglycerol Degradation TG(20:1(13Z)/18:2(9Z,12Z)/18:3(6Z,9Z,12Z)) (SMP0013815, PW014679)

Organism: Arabidopsis thaliana
Category: Metabolite Pathway / Metabolic

Reactions
1. Water + TG(20:1(13Z)/18:2(9Z,12Z)/18:3(6Z,9Z,12Z)) => Gamma-Linolenic acid + Hydrogen Ion + DG(20:1(13Z)/18:2(9Z,12Z)/0:0); catalysed by triacylglycerol lipase (SDP1); EC 3.1.1.3
2. Water + DG(20:1(13Z)/18:2(9Z,12Z)/0:0) => Hydrogen Ion + Paullinic acid + MG(0:0/18:2(9Z,12Z)/0:0); catalysed by diglyceride lipase (?); EC 3.1.1.34/3.1.1.79
3. MG(0:0/18:2(9Z,12Z)/0:0) => MG(18:2(9Z,12Z)/0:0/0:0); spontaneous
4. Water + MG(18:2(9Z,12Z)/0:0/0:0) => Glycerol + Linoleic acid + Hydrogen Ion; catalysed by acylhydrolase (DSEL); EC 3.1.1.23
5. Glycerol + Adenosine triphosphate <=> Adenosine diphosphate + Hydrogen Ion + Glycerol 3-phosphate; catalysed by glycerol kinase (NHO1); EC 2.7.1.30
6. Transport: Glycerol 3-phosphate [Cytosol] => Glycerol 3-phosphate [Mitochondrial Inner Membrane]; transporter: glycerol 3-phosphate transporter (?)
7. Glycerol 3-phosphate + an electron-transfer quinone => Glycerone phosphate + electron-transfer quinol; catalysed by glycerol-3-phosphate dehydrogenase (SDP6); EC 1.1.5.3

Linked pathways
diacylglycerol and triacylglycerol biosynthesis via TG(20:1(13Z)/18:2(9Z,12Z)/18:3(6Z,9Z,12Z))

Proteins
glycerol kinase (NHO1, Q9M8L4); acylhydrolase (DSEL, O49523); glycerol 3-phosphate transporter (?, Z0Z000); glycerol-3-phosphate dehydrogenase (SDP6, Q9SS48); diglyceride lipase (?, Z0Z000); triacylglycerol lipase (SDP1, Q9LZA6)

Metabolites
Adenosine diphosphate; Adenosine triphosphate; DG(20:1(13Z)/18:2(9Z,12Z)/0:0); Gamma-Linolenic acid; Glycerol; Glycerol 3-phosphate; Glycerone phosphate; Hydrogen Ion; Linoleic acid; MG(0:0/18:2(9Z,12Z)/0:0); MG(18:2(9Z,12Z)/0:0/0:0); Paullinic acid; TG(20:1(13Z)/18:2(9Z,12Z)/18:3(6Z,9Z,12Z)); Water; an electron-transfer quinone; electron-transfer quinol

Summary
In higher plants, the primary seed storage reserve is triacylglycerol rather than carbohydrates. Thus, triacylglycerol degradation is an important pathway from which plants obtain energy for growth. First, triacylglycerol lipase, an enzyme localized to the oil body (storage vacuole) membrane, catalyzes the conversion of a triglyceride into a 1,2-diglyceride. Second, the predicted enzyme diglyceride lipase (coloured orange in the image) is theorized to catalyze the conversion of a 1,2-diglyceride iinto a 2-acylglycerol. Third, a 2-acylglycerol is spontaneously converted into a 1-monoglyceride. Fourth, acylhydrolase catalyzes the conversion of a 1-monoglyceride into glycerol. Fifth, glycerol kinase catalyzes the conversion of glycerol into glycerol 3-phosphate. Sixth, glycerol-3-phosphate dehydrogenase (coloured dark green in the image), localized to the mitochondrial inner membrane, catalyzes the conversion of glycerol 3-phosphate into glycerone phosphate.

References
PMID 22303259, PMID 21477884, PMID 14756771, PMID 12586344, PMID 11130712, PMID 27862469, PMID 11130713